modelKMX_PHO (edkerk/pcSecYeastSpecies): Transport (part 57 of 101)
Organism: an organism or community that the file does not name
21476 reactions and 269 genes.
The model file names no subsystems; reactions are grouped by the subsystem or pathway that their identifiers have in BiGG, VMH, KEGG or MetaCyc, so a group may be only a fragment of its pathway.

- 4 Glucose(3)Mannose(9)GlucoseNAc(2)-PP-dolichol [endoplasmic reticulum] + KLMA_40343_OG_M1 [endoplasmic reticulum] → 4 dolichyl phosphate[endoplasmic reticulum] + KLMA_40343_OG_M1_G3M9 [endoplasmic reticulum]. KLMA_40343_OG_M1_ERNG_NG_OSTC_complex ER N-glycosylation, no gene assigned.
- KLMA_40343_sp [endoplasmic reticulum] → KLMA 40343 sp [cytoplasm]. KLMA_40343_export sp to cytosol, no gene assigned.
- 8 Ubiquitin for Transfer [cytoplasm] + KLMA_40343_OG_M1_M9_misf_G5 [endoplasmic reticulum] → 8 Ubiquitin [cytoplasm] + KLMA 40343 OG M1 M9 misf G6 [cytoplasm]. KLMA_40343_OG_M1_M9_Survaliancecplx formation of misfoled protein_Yos9p_Hrd1p_Hrd3p, no gene assigned.
- KLMA 40343 OG M1 M9 misf G6 [cytoplasm] → 8 N-acetyl-alpha-D-glucosamine 1-phosphate [cytoplasm] + 30 D-mannose [endoplasmic reticulum] + KLMA 40343 misfolding [cytoplasm]. KLMA 40343 OG M1 M9 ERAD sec Dsk2p Rad23p Png1p Uba1p complex, no gene assigned.
- 2 H2O [cytoplasm] + 2 GTP [cytoplasm] + KLMA 40343 OG M1 M8 GNG G4 GOG G2 mature[Golgi] [Golgi] → 2 H+ [cytoplasm] + 2 phosphate [cytoplasm] + 2 GDP [cytoplasm] + KLMA 40343 OG M1 M8 GNG G4 GOG G2 mature COPI G1 [cytoplasm]. KLMA 40343 OG M1 M8 GNG G4 GOG G2 mature GLER COPI formation Arf1p Gea1p Gea2p Rer1p Erd2p Cop1p Sec26p Sec27p Sec21p Ret2p Sec28p Ret3p, no gene assigned.
- KLMA 40343 OG M1 M8 GNG G4 GOG G2 mature COPI G1 [cytoplasm] → KLMA_40343_mature [endoplasmic reticulum]. KLMA 40343 OG M1 M8 GNG G4 GOG G2 mature GLER COPI uncoating and fission Rer1p Ret2p Cop1p Sec27p Sec21p Bet1p, no gene assigned.
- KLMA 40344 peptide [cytoplasm] → KLMA 40344 peptide [nucleus]. Importing KLMA_40344 into n, no gene assigned.
- KLMA 40344 subunit [nucleus] → KLMA 40344 subunit [cytoplasm]. export KLMA_40344 subunit from n, no gene assigned.
- H2O [cytoplasm] + KLMA 40359 translocate 3 [cytoplasm] → KLMA_40359 [endoplasmic reticulum] + KLMA_40359_sp [endoplasmic reticulum]. KLMA_40359 Signal peptidase, no gene assigned.
- dolichyl D-mannosyl phosphate [endoplasmic reticulum] + KLMA_40359 [endoplasmic reticulum] → dolichyl phosphate[endoplasmic reticulum] + KLMA_40359_OG_M1 [endoplasmic reticulum]. KLMA_40359_OG_EROG_Pmt2p_Pmt5p_Pmt1p_Pmt6p_Pmt4p_Pmt3p_complex ER O-glycosylation, no gene assigned.
- 2 Glucose(3)Mannose(9)GlucoseNAc(2)-PP-dolichol [endoplasmic reticulum] + KLMA_40359_OG_M1 [endoplasmic reticulum] → 2 dolichyl phosphate[endoplasmic reticulum] + KLMA_40359_OG_M1_G3M9 [endoplasmic reticulum]. KLMA_40359_OG_M1_ERNG_NG_OSTC_complex ER N-glycosylation, no gene assigned.
- KLMA_40359_sp [endoplasmic reticulum] → KLMA 40359 sp [cytoplasm]. KLMA_40359_export sp to cytosol, no gene assigned.
- 8 Ubiquitin for Transfer [cytoplasm] + KLMA_40359_OG_M1_M9_misf_G5 [endoplasmic reticulum] → 8 Ubiquitin [cytoplasm] + KLMA 40359 OG M1 M9 misf G6 [cytoplasm]. KLMA_40359_OG_M1_M9_Survaliancecplx formation of misfoled protein_Yos9p_Hrd1p_Hrd3p, no gene assigned.
- KLMA 40359 OG M1 M9 misf G6 [cytoplasm] → 4 N-acetyl-alpha-D-glucosamine 1-phosphate [cytoplasm] + 15 D-mannose [endoplasmic reticulum] + KLMA 40359 misfolding [cytoplasm]. KLMA 40359 OG M1 M9 ERAD sec Dsk2p Rad23p Png1p Uba1p complex, no gene assigned.
- H2O [cytoplasm] + GTP [cytoplasm] + KLMA 40359 OG M1 M8 GNG G4 GOG G2 mature[Golgi] [Golgi] → H+ [cytoplasm] + phosphate [cytoplasm] + GDP [cytoplasm] + KLMA_40359_OG_M1_M8_GNG_G4_GOG_G2_mature [cell envelope]. KLMA 40359 OG M1 M8 GNG G4 GOG G2 mature HDSVI Arf1p Pep12p Swa2p Chc1p Clc1p Apl4p Apl2p Apm1p Aps1p, no gene assigned.
- H2O [cytoplasm] + GTP [cytoplasm] + KLMA_40359_OG_M1_M8_GNG_G4_GOG_G2_mature [cell envelope] → H+ [cytoplasm] + phosphate [cytoplasm] + GDP [cytoplasm] + KLMA 40359 folding [extracellular]. KLMA 40359 OG M1 M8 GNG G4 GOG G2 mature HDSVII Vps1p Chc1p Clc1p, no gene assigned.
- KLMA 40359 folding [extracellular] → r 0744 1 complex [cytoplasm]. r_0744_1_complex_formation, no gene assigned.
- H2O [cytoplasm] + KLMA 40361 translocate 3 [cytoplasm] → KLMA_40361 [endoplasmic reticulum] + KLMA_40361_sp [endoplasmic reticulum]. KLMA_40361 Signal peptidase, no gene assigned.
- dolichyl D-mannosyl phosphate [endoplasmic reticulum] + KLMA_40361 [endoplasmic reticulum] → dolichyl phosphate[endoplasmic reticulum] + KLMA_40361_OG_M1 [endoplasmic reticulum]. KLMA_40361_OG_EROG_Pmt2p_Pmt5p_Pmt1p_Pmt6p_Pmt4p_Pmt3p_complex ER O-glycosylation, no gene assigned.
- KLMA_40361_sp [endoplasmic reticulum] → KLMA 40361 sp [cytoplasm]. KLMA_40361_export sp to cytosol, no gene assigned.
- 8 Ubiquitin for Transfer [cytoplasm] + KLMA_40361_OG_M1_misf_G5 [endoplasmic reticulum] → 8 Ubiquitin [cytoplasm] + KLMA 40361 OG M1 misf G6 [cytoplasm]. KLMA_40361_OG_M1_Survaliancecplx formation of misfoled protein_Yos9p_Hrd1p_Hrd3p, no gene assigned.
- KLMA 40361 OG M1 misf G6 [cytoplasm] → D-mannose [endoplasmic reticulum] + KLMA 40361 misfolding [cytoplasm]. KLMA 40361 OG M1 ERAD sec Dsk2p Rad23p Png1p Uba1p complex, no gene assigned.
- H2O [cytoplasm] + GTP [cytoplasm] + KLMA 40361 OG M1 GOG G2 mature[Golgi] [Golgi] → H+ [cytoplasm] + phosphate [cytoplasm] + GDP [cytoplasm] + KLMA_40361_folding [cell envelope]. KLMA 40361 OG M1 GOG G2 mature LDSV Arf1p Sec3p Sec5p Sec6p Sec8p Sec10p Sec15p Exo70p Exo84p Sec4p Chc1p Clc1p, no gene assigned.
- KLMA_40361_folding [cell envelope] → r 1631 5 fwd complex [cytoplasm]. r_1631_5_fwd_complex_formation, no gene assigned.
- KLMA_40361_folding [cell envelope] → r 1631 5 rvs complex [cytoplasm]. r_1631_5_rvs_complex_formation, no gene assigned.
- 9 ATP [cytoplasm] + 9 H2O [cytoplasm] + KLMA 40368 translocate 3 [cytoplasm] → 9 H+ [cytoplasm] + 9 ADP [cytoplasm] + 9 phosphate [cytoplasm] + KLMA_40368 [endoplasmic reticulum]. KLMA_40368_Post_translation_PSTA_sec_BIP_NEFS_complex, no gene assigned.
- 8 Ubiquitin for Transfer [cytoplasm] + KLMA_40368_DSB_OG_M1_M9_misf_G5 [endoplasmic reticulum] → 8 Ubiquitin [cytoplasm] + KLMA 40368 DSB OG M1 M9 misf G6 [cytoplasm]. KLMA_40368_DSB_OG_M1_M9_Survaliancecplx formation of misfoled protein_Yos9p_Hrd1p_Hrd3p, no gene assigned.
- KLMA 40368 DSB OG M1 M9 misf G6 [cytoplasm] → 2 N-acetyl-alpha-D-glucosamine 1-phosphate [cytoplasm] + 8 D-mannose [endoplasmic reticulum] + KLMA 40368 misfolding [cytoplasm]. KLMA 40368 DSB OG M1 M9 ERAD sec Dsk2p Rad23p Png1p Uba1p complex, no gene assigned.
- KLMA 40368 DSB OG M1 M8 GNG G4 GOG G2 mature[Golgi] [Golgi] → KLMA 40368 folding [peroxisome]. KLMA 40368 DSB OG M1 M8 GNG G4 GOG G2 mature transportFromGolgiToOthercompartment, no gene assigned.
- KLMA 40368 folding [peroxisome] → r 0716 fwd complex [cytoplasm]. r_0716_fwd_complex_formation, no gene assigned.
- KLMA 40368 folding [peroxisome] → r 0716 rvs complex [cytoplasm]. r_0716_rvs_complex_formation, no gene assigned.
- H2O [cytoplasm] + KLMA 40391 translocate 3 [cytoplasm] → KLMA_40391 [endoplasmic reticulum] + KLMA_40391_sp [endoplasmic reticulum]. KLMA_40391 Signal peptidase, no gene assigned.
- 3 Glucose(3)Mannose(9)GlucoseNAc(2)-PP-dolichol [endoplasmic reticulum] + KLMA_40391 [endoplasmic reticulum] → 3 dolichyl phosphate[endoplasmic reticulum] + KLMA_40391_G3M9 [endoplasmic reticulum]. KLMA_40391_ERNG_NG_OSTC_complex ER N-glycosylation, no gene assigned.
- KLMA_40391_sp [endoplasmic reticulum] → KLMA 40391 sp [cytoplasm]. KLMA_40391_export sp to cytosol, no gene assigned.
- 8 Ubiquitin for Transfer [cytoplasm] + KLMA_40391_M9_misf_G5 [endoplasmic reticulum] → 8 Ubiquitin [cytoplasm] + KLMA 40391 M9 misf G6 [cytoplasm]. KLMA_40391_M9_Survaliancecplx formation of misfoled protein_Yos9p_Hrd1p_Hrd3p, no gene assigned.
- KLMA 40391 M9 misf G6 [cytoplasm] → 6 N-acetyl-alpha-D-glucosamine 1-phosphate [cytoplasm] + 21 D-mannose [endoplasmic reticulum] + KLMA 40391 misfolding [cytoplasm]. KLMA 40391 M9 ERAD sec Dsk2p Rad23p Png1p Uba1p complex, no gene assigned.
- KLMA 40391 M8 GNG G4 mature[Golgi] [Golgi] → KLMA 40391 folding [cytoplasm]. KLMA 40391 M8 GNG G4 mature transportFromGolgiToOthercompartment, no gene assigned.
- KLMA 40404 peptide [cytoplasm] → KLMA 40404 peptide [mitochondrion]. Importing KLMA_40404 into m, no gene assigned.
- KLMA 40404 subunit [mitochondrion] → KLMA 40404 subunit [cytoplasm]. export KLMA_40404 subunit from m, no gene assigned.
- 21 ATP [cytoplasm] + 21 H2O [cytoplasm] + KLMA 40417 translocate 3 [cytoplasm] → 21 H+ [cytoplasm] + 21 ADP [cytoplasm] + 21 phosphate [cytoplasm] + KLMA_40417 [endoplasmic reticulum]. KLMA_40417_Post_translation_PSTA_sec_BIP_NEFS_complex, no gene assigned.
- 8 Ubiquitin for Transfer [cytoplasm] + KLMA_40417_misf_G5 [endoplasmic reticulum] → 8 Ubiquitin [cytoplasm] + KLMA 40417 misf G6 [cytoplasm]. KLMA_40417_Survaliancecplx formation of misfoled protein_Yos9p_Hrd1p_Hrd3p, no gene assigned.
- H2O [cytoplasm] + GTP [cytoplasm] + KLMA 40417 mature[Golgi] [Golgi] → H+ [cytoplasm] + phosphate [cytoplasm] + GDP [cytoplasm] + KLMA_40417_folding [cell envelope]. KLMA 40417 mature LDSV Arf1p Sec3p Sec5p Sec6p Sec8p Sec10p Sec15p Exo70p Exo84p Sec4p Chc1p Clc1p, no gene assigned.
- KLMA_40417_folding [cell envelope] → r 0177 10 complex [cytoplasm]. r_0177_10_complex_formation, no gene assigned.
- 8 ATP [cytoplasm] + 8 H2O [cytoplasm] + KLMA 40419 translocate 3 [cytoplasm] → 8 H+ [cytoplasm] + 8 ADP [cytoplasm] + 8 phosphate [cytoplasm] + KLMA_40419 [endoplasmic reticulum]. KLMA_40419_Post_translation_PSTA_sec_BIP_NEFS_complex, no gene assigned.
- 8 Ubiquitin for Transfer [cytoplasm] + KLMA_40419_misf_G5 [endoplasmic reticulum] → 8 Ubiquitin [cytoplasm] + KLMA 40419 misf G6 [cytoplasm]. KLMA_40419_Survaliancecplx formation of misfoled protein_Yos9p_Hrd1p_Hrd3p, no gene assigned.
- H2O [cytoplasm] + GTP [cytoplasm] + KLMA 40419 mature[Golgi] [Golgi] → H+ [cytoplasm] + phosphate [cytoplasm] + GDP [cytoplasm] + KLMA_40419_folding [cell envelope]. KLMA 40419 mature LDSV Arf1p Sec3p Sec5p Sec6p Sec8p Sec10p Sec15p Exo70p Exo84p Sec4p Chc1p Clc1p, no gene assigned.
- KLMA_40419_folding [cell envelope] → r 1328 complex [cytoplasm]. r_1328_complex_formation, no gene assigned.
- KLMA_40419_folding [cell envelope] → r 1353 1 complex [cytoplasm]. r_1353_1_complex_formation, no gene assigned.
- H2O [cytoplasm] + KLMA 40436 translocate 3 [cytoplasm] → KLMA_40436 [endoplasmic reticulum] + KLMA_40436_sp [endoplasmic reticulum]. KLMA_40436 Signal peptidase, no gene assigned.
- dolichyl D-mannosyl phosphate [endoplasmic reticulum] + KLMA_40436 [endoplasmic reticulum] → dolichyl phosphate[endoplasmic reticulum] + KLMA_40436_OG_M1 [endoplasmic reticulum]. KLMA_40436_OG_EROG_Pmt2p_Pmt5p_Pmt1p_Pmt6p_Pmt4p_Pmt3p_complex ER O-glycosylation, no gene assigned.
- Glucose(3)Mannose(9)GlucoseNAc(2)-PP-dolichol [endoplasmic reticulum] + KLMA_40436_OG_M1 [endoplasmic reticulum] → dolichyl phosphate[endoplasmic reticulum] + KLMA_40436_OG_M1_G3M9 [endoplasmic reticulum]. KLMA_40436_OG_M1_ERNG_NG_OSTC_complex ER N-glycosylation, no gene assigned.
- KLMA_40436_sp [endoplasmic reticulum] → KLMA 40436 sp [cytoplasm]. KLMA_40436_export sp to cytosol, no gene assigned.
- 8 Ubiquitin for Transfer [cytoplasm] + KLMA_40436_OG_M1_M9_misf_G5 [endoplasmic reticulum] → 8 Ubiquitin [cytoplasm] + KLMA 40436 OG M1 M9 misf G6 [cytoplasm]. KLMA_40436_OG_M1_M9_Survaliancecplx formation of misfoled protein_Yos9p_Hrd1p_Hrd3p, no gene assigned.
- KLMA 40436 OG M1 M9 misf G6 [cytoplasm] → 2 N-acetyl-alpha-D-glucosamine 1-phosphate [cytoplasm] + 8 D-mannose [endoplasmic reticulum] + KLMA 40436 misfolding [cytoplasm]. KLMA 40436 OG M1 M9 ERAD sec Dsk2p Rad23p Png1p Uba1p complex, no gene assigned.
- H2O [cytoplasm] + GTP [cytoplasm] + KLMA 40436 OG M1 M8 GNG G4 GOG G2 mature[Golgi] [Golgi] → H+ [cytoplasm] + phosphate [cytoplasm] + GDP [cytoplasm] + KLMA_40436_folding [cell envelope]. KLMA 40436 OG M1 M8 GNG G4 GOG G2 mature LDSV Arf1p Sec3p Sec5p Sec6p Sec8p Sec10p Sec15p Exo70p Exo84p Sec4p Chc1p Clc1p, no gene assigned.
- KLMA_40436_folding [cell envelope] → r 0321 complex [cytoplasm]. r_0321_complex_formation, no gene assigned.
- H2O [cytoplasm] + KLMA 40445 translocate 3 [cytoplasm] → KLMA_40445 [endoplasmic reticulum] + KLMA_40445_sp [endoplasmic reticulum]. KLMA_40445 Signal peptidase, no gene assigned.
- 6 Glucose(3)Mannose(9)GlucoseNAc(2)-PP-dolichol [endoplasmic reticulum] + KLMA_40445 [endoplasmic reticulum] → 6 dolichyl phosphate[endoplasmic reticulum] + KLMA_40445_G3M9 [endoplasmic reticulum]. KLMA_40445_ERNG_NG_OSTC_complex ER N-glycosylation, no gene assigned.
- KLMA_40445_sp [endoplasmic reticulum] → KLMA 40445 sp [cytoplasm]. KLMA_40445_export sp to cytosol, no gene assigned.
- 8 Ubiquitin for Transfer [cytoplasm] + KLMA_40445_M9_misf_G5 [endoplasmic reticulum] → 8 Ubiquitin [cytoplasm] + KLMA 40445 M9 misf G6 [cytoplasm]. KLMA 40445 M9 ERADM sec Sbh1p Sss1p Ssh1p Cdc48p Ubx2p Ufd1p Npl4p complex, no gene assigned.
- KLMA 40445 M9 misf G6 [cytoplasm] → 12 N-acetyl-alpha-D-glucosamine 1-phosphate [cytoplasm] + 42 D-mannose [endoplasmic reticulum] + KLMA 40445 misfolding [cytoplasm]. KLMA 40445 M9 ERAD sec Dsk2p Rad23p Png1p Uba1p complex, no gene assigned.
- 2 H2O [cytoplasm] + 2 GTP [cytoplasm] + KLMA 40445 M8 GNG G4 mature[Golgi] [Golgi] → 2 H+ [cytoplasm] + 2 phosphate [cytoplasm] + 2 GDP [cytoplasm] + KLMA 40445 M8 GNG G4 mature COPI G1 [cytoplasm]. KLMA 40445 M8 GNG G4 mature GLER COPI formation Arf1p Gea1p Gea2p Rer1p Erd2p Cop1p Sec26p Sec27p Sec21p Ret2p Sec28p Ret3p, no gene assigned.
- KLMA 40445 M8 GNG G4 mature COPI G1 [cytoplasm] → KLMA_40445_mature [endoplasmic reticulum]. KLMA 40445 M8 GNG G4 mature GLER COPI uncoating and fission Rer1p Ret2p Cop1p Sec27p Sec21p Bet1p, no gene assigned.
- KLMA_40445_mature [endoplasmic reticulum] → KLMA_40445_folding [endoplasmic reticulum membrane]. KLMA_40445_M8_GNG_G4_mature_GLER3_final demand, no gene assigned.
- KLMA_40445_folding [endoplasmic reticulum membrane] → r 1059 complex [cytoplasm]. r_1059_complex_formation, no gene assigned.
- H2O [cytoplasm] + KLMA 40459 translocate 3 [cytoplasm] → KLMA_40459 [endoplasmic reticulum] + KLMA_40459_sp [endoplasmic reticulum]. KLMA_40459 Signal peptidase, no gene assigned.
- KLMA_40459_sp [endoplasmic reticulum] → KLMA 40459 sp [cytoplasm]. KLMA_40459_export sp to cytosol, no gene assigned.
- 8 Ubiquitin for Transfer [cytoplasm] + KLMA_40459_misf_G5 [endoplasmic reticulum] → 8 Ubiquitin [cytoplasm] + KLMA 40459 misf G6 [cytoplasm]. KLMA_40459_ERADM_sec_Sbh1p_Sss1p_Ssh1p_Cdc48p_Ubx2p_Ufd1p_Npl4p_complex, no gene assigned.
- 2 H2O [cytoplasm] + 2 GTP [cytoplasm] + KLMA 40459 mature[Golgi] [Golgi] → 2 H+ [cytoplasm] + 2 phosphate [cytoplasm] + 2 GDP [cytoplasm] + KLMA 40459 mature COPI G1 [cytoplasm]. KLMA 40459 mature GLER COPI formation Arf1p Gea1p Gea2p Rer1p Erd2p Cop1p Sec26p Sec27p Sec21p Ret2p Sec28p Ret3p, no gene assigned.
- KLMA 40459 mature COPI G1 [cytoplasm] → KLMA_40459_mature [endoplasmic reticulum]. KLMA 40459 mature GLER COPI uncoating and fission Rer1p Ret2p Cop1p Sec27p Sec21p Bet1p, no gene assigned.
- KLMA_40459_mature [endoplasmic reticulum] → KLMA_40459_folding [endoplasmic reticulum membrane]. KLMA_40459_mature_GLER3_final demand, no gene assigned.
- KLMA_40459_folding [endoplasmic reticulum membrane] → r 1223 20 complex [cytoplasm]. r_1223_20_complex_formation, no gene assigned.
- KLMA_40459_folding [endoplasmic reticulum membrane] → r 1225 20 complex [cytoplasm]. r_1225_20_complex_formation, no gene assigned.
- KLMA_40459_folding [endoplasmic reticulum membrane] → r 1227 19 complex [cytoplasm]. r_1227_19_complex_formation, no gene assigned.
- KLMA_40459_folding [endoplasmic reticulum membrane] → r 1229 19 complex [cytoplasm]. r_1229_19_complex_formation, no gene assigned.
- KLMA_40459_folding [endoplasmic reticulum membrane] → r 1231 19 complex [cytoplasm]. r_1231_19_complex_formation, no gene assigned.
- KLMA_40459_folding [endoplasmic reticulum membrane] → r 1280 19 complex [cytoplasm]. r_1280_19_complex_formation, no gene assigned.
- KLMA_40459_folding [endoplasmic reticulum membrane] → r 1287 19 complex [cytoplasm]. r_1287_19_complex_formation, no gene assigned.
- KLMA_40459_folding [endoplasmic reticulum membrane] → r 1290 19 complex [cytoplasm]. r_1290_19_complex_formation, no gene assigned.
- KLMA_40459_folding [endoplasmic reticulum membrane] → r 1300 18 complex [cytoplasm]. r_1300_18_complex_formation, no gene assigned.
- KLMA_40459_folding [endoplasmic reticulum membrane] → r 1302 19 complex [cytoplasm]. r_1302_19_complex_formation, no gene assigned.
- H2O [cytoplasm] + KLMA 40467 translocate 3 [cytoplasm] → KLMA_40467 [endoplasmic reticulum] + KLMA_40467_sp [endoplasmic reticulum]. KLMA_40467 Signal peptidase, no gene assigned.
- KLMA_40467_sp [endoplasmic reticulum] → KLMA 40467 sp [cytoplasm]. KLMA_40467_export sp to cytosol, no gene assigned.
- 8 Ubiquitin for Transfer [cytoplasm] + KLMA_40467_misf_G5 [endoplasmic reticulum] → 8 Ubiquitin [cytoplasm] + KLMA 40467 misf G6 [cytoplasm]. KLMA_40467_Survaliancecplx formation of misfoled protein_Yos9p_Hrd1p_Hrd3p, no gene assigned.
- KLMA 40467 mature[Golgi] [Golgi] → KLMA 40467 folding [mitochondrion]. KLMA 40467 mature transportFromGolgiToOthercompartment, no gene assigned.
- KLMA 40467 folding [mitochondrion] → r 0175 7 complex [cytoplasm]. r_0175_7_complex_formation, no gene assigned.
- H2O [cytoplasm] + KLMA 40468 translocate 3 [cytoplasm] → KLMA_40468 [endoplasmic reticulum] + KLMA_40468_sp [endoplasmic reticulum]. KLMA_40468 Signal peptidase, no gene assigned.
- KLMA_40468_sp [endoplasmic reticulum] → KLMA 40468 sp [cytoplasm]. KLMA_40468_export sp to cytosol, no gene assigned.
- 8 Ubiquitin for Transfer [cytoplasm] + KLMA_40468_misf_G5 [endoplasmic reticulum] → 8 Ubiquitin [cytoplasm] + KLMA 40468 misf G6 [cytoplasm]. KLMA_40468_Survaliancecplx formation of misfoled protein_Yos9p_Hrd1p_Hrd3p, no gene assigned.
- H2O [cytoplasm] + GTP [cytoplasm] + KLMA 40468 mature[Golgi] [Golgi] → H+ [cytoplasm] + phosphate [cytoplasm] + GDP [cytoplasm] + KLMA_40468_folding [cell envelope]. KLMA 40468 mature LDSV Arf1p Sec3p Sec5p Sec6p Sec8p Sec10p Sec15p Exo70p Exo84p Sec4p Chc1p Clc1p, no gene assigned.
- KLMA_40468_folding [cell envelope] → r 0175 6 complex [cytoplasm]. r_0175_6_complex_formation, no gene assigned.
- KLMA 40470 peptide [cytoplasm] → KLMA 40470 peptide [mitochondrion]. Importing KLMA_40470 into m, no gene assigned.
- KLMA 40470 subunit [mitochondrion] → KLMA 40470 subunit [cytoplasm]. export KLMA_40470 subunit from m, no gene assigned.
- H2O [cytoplasm] + KLMA 40471 translocate 3 [cytoplasm] → KLMA_40471 [endoplasmic reticulum] + KLMA_40471_sp [endoplasmic reticulum]. KLMA_40471 Signal peptidase, no gene assigned.
- KLMA_40471_sp [endoplasmic reticulum] → KLMA 40471 sp [cytoplasm]. KLMA_40471_export sp to cytosol, no gene assigned.
- 8 Ubiquitin for Transfer [cytoplasm] + KLMA_40471_GPI_G6_M9_misf_G5 [endoplasmic reticulum] → 8 Ubiquitin [cytoplasm] + KLMA 40471 GPI G6 M9 misf G6 [cytoplasm]. KLMA 40471 GPI G6 M9 ERADM sec Sbh1p Sss1p Ssh1p Cdc48p Ubx2p Ufd1p Npl4p complex, no gene assigned.
- KLMA 40471 GPI G6 M9 misf G6 [cytoplasm] → 2 N-acetyl-alpha-D-glucosamine 1-phosphate [cytoplasm] + 7 D-mannose [endoplasmic reticulum] + KLMA 40471 misfolding [cytoplasm]. KLMA 40471 GPI G6 M9 ERAD sec Dsk2p Rad23p Png1p Uba1p complex, no gene assigned.
- 2 H2O [cytoplasm] + 2 GTP [cytoplasm] + KLMA 40471 GPI G6 M8 GNG G4 mature[Golgi] [Golgi] → 2 H+ [cytoplasm] + 2 phosphate [cytoplasm] + 2 GDP [cytoplasm] + KLMA 40471 GPI G6 M8 GNG G4 mature COPI G1 [cytoplasm]. KLMA 40471 GPI G6 M8 GNG G4 mature GLER COPI formation Arf1p Gea1p Gea2p Rer1p Erd2p Cop1p Sec26p Sec27p Sec21p Ret2p Sec28p Ret3p, no gene assigned.
- KLMA 40471 GPI G6 M8 GNG G4 mature COPI G1 [cytoplasm] → KLMA_40471_mature [endoplasmic reticulum]. KLMA 40471 GPI G6 M8 GNG G4 mature GLER COPI uncoating and fission Rer1p Ret2p Cop1p Sec27p Sec21p Bet1p, no gene assigned.
- H2O [cytoplasm] + KLMA 40486 translocate 3 [cytoplasm] → KLMA_40486 [endoplasmic reticulum] + KLMA_40486_sp [endoplasmic reticulum]. KLMA_40486 Signal peptidase, no gene assigned.
- dolichyl D-mannosyl phosphate [endoplasmic reticulum] + KLMA_40486 [endoplasmic reticulum] → dolichyl phosphate[endoplasmic reticulum] + KLMA_40486_OG_M1 [endoplasmic reticulum]. KLMA_40486_OG_EROG_Pmt2p_Pmt5p_Pmt1p_Pmt6p_Pmt4p_Pmt3p_complex ER O-glycosylation, no gene assigned.
- Glucose(3)Mannose(9)GlucoseNAc(2)-PP-dolichol [endoplasmic reticulum] + KLMA_40486_OG_M1 [endoplasmic reticulum] → dolichyl phosphate[endoplasmic reticulum] + KLMA_40486_OG_M1_G3M9 [endoplasmic reticulum]. KLMA_40486_OG_M1_ERNG_NG_OSTC_complex ER N-glycosylation, no gene assigned.
- KLMA_40486_sp [endoplasmic reticulum] → KLMA 40486 sp [cytoplasm]. KLMA_40486_export sp to cytosol, no gene assigned.
- 8 Ubiquitin for Transfer [cytoplasm] + KLMA_40486_OG_M1_M9_misf_G5 [endoplasmic reticulum] → 8 Ubiquitin [cytoplasm] + KLMA 40486 OG M1 M9 misf G6 [cytoplasm]. KLMA 40486 OG M1 M9 ERADM sec Sbh1p Sss1p Ssh1p Cdc48p Ubx2p Ufd1p Npl4p complex, no gene assigned.
- KLMA 40486 OG M1 M9 misf G6 [cytoplasm] → 2 N-acetyl-alpha-D-glucosamine 1-phosphate [cytoplasm] + 8 D-mannose [endoplasmic reticulum] + KLMA 40486 misfolding [cytoplasm]. KLMA 40486 OG M1 M9 ERAD sec Dsk2p Rad23p Png1p Uba1p complex, no gene assigned.
- 2 H2O [cytoplasm] + 2 GTP [cytoplasm] + KLMA 40486 OG M1 M8 GNG G4 GOG G2 mature[Golgi] [Golgi] → 2 H+ [cytoplasm] + 2 phosphate [cytoplasm] + 2 GDP [cytoplasm] + KLMA 40486 OG M1 M8 GNG G4 GOG G2 mature COPI G1 [cytoplasm]. KLMA 40486 OG M1 M8 GNG G4 GOG G2 mature GLER COPI formation Arf1p Gea1p Gea2p Rer1p Erd2p Cop1p Sec26p Sec27p Sec21p Ret2p Sec28p Ret3p, no gene assigned.
- KLMA 40486 OG M1 M8 GNG G4 GOG G2 mature COPI G1 [cytoplasm] → KLMA_40486_mature [endoplasmic reticulum]. KLMA 40486 OG M1 M8 GNG G4 GOG G2 mature GLER COPI uncoating and fission Rer1p Ret2p Cop1p Sec27p Sec21p Bet1p, no gene assigned.
- KLMA_40486_mature [endoplasmic reticulum] → KLMA_40486_folding [endoplasmic reticulum membrane]. KLMA_40486_OG_M1_M8_GNG_G4_GOG_G2_mature_GLER3_final demand, no gene assigned.
- KLMA_40486_folding [endoplasmic reticulum membrane] → r 0908 3 fwd complex [cytoplasm]. r_0908_3_fwd_complex_formation, no gene assigned.
- KLMA_40486_folding [endoplasmic reticulum membrane] → r 0908 3 rvs complex [cytoplasm]. r_0908_3_rvs_complex_formation, no gene assigned.
- KLMA 40488 peptide [cytoplasm] → KLMA 40488 peptide [mitochondrion]. Importing KLMA_40488 into m, no gene assigned.
- KLMA 40488 subunit [mitochondrion] → KLMA 40488 subunit [cytoplasm]. export KLMA_40488 subunit from m, no gene assigned.
- H2O [cytoplasm] + KLMA 40491 translocate 3 [cytoplasm] → KLMA_40491 [endoplasmic reticulum] + KLMA_40491_sp [endoplasmic reticulum]. KLMA_40491 Signal peptidase, no gene assigned.
- dolichyl D-mannosyl phosphate [endoplasmic reticulum] + KLMA_40491 [endoplasmic reticulum] → dolichyl phosphate[endoplasmic reticulum] + KLMA_40491_OG_M1 [endoplasmic reticulum]. KLMA_40491_OG_EROG_Pmt2p_Pmt5p_Pmt1p_Pmt6p_Pmt4p_Pmt3p_complex ER O-glycosylation, no gene assigned.
- 2 Glucose(3)Mannose(9)GlucoseNAc(2)-PP-dolichol [endoplasmic reticulum] + KLMA_40491_OG_M1 [endoplasmic reticulum] → 2 dolichyl phosphate[endoplasmic reticulum] + KLMA_40491_OG_M1_G3M9 [endoplasmic reticulum]. KLMA_40491_OG_M1_ERNG_NG_OSTC_complex ER N-glycosylation, no gene assigned.
- KLMA_40491_sp [endoplasmic reticulum] → KLMA 40491 sp [cytoplasm]. KLMA_40491_export sp to cytosol, no gene assigned.
- 8 Ubiquitin for Transfer [cytoplasm] + KLMA_40491_OG_M1_M9_misf_G5 [endoplasmic reticulum] → 8 Ubiquitin [cytoplasm] + KLMA 40491 OG M1 M9 misf G6 [cytoplasm]. KLMA_40491_OG_M1_M9_Survaliancecplx formation of misfoled protein_Yos9p_Hrd1p_Hrd3p, no gene assigned.
- KLMA 40491 OG M1 M9 misf G6 [cytoplasm] → 4 N-acetyl-alpha-D-glucosamine 1-phosphate [cytoplasm] + 15 D-mannose [endoplasmic reticulum] + KLMA 40491 misfolding [cytoplasm]. KLMA 40491 OG M1 M9 ERAD sec Dsk2p Rad23p Png1p Uba1p complex, no gene assigned.
- KLMA 40491 OG M1 M8 GNG G4 GOG G2 mature[Golgi] [Golgi] → KLMA 40491 folding [cytoplasm]. KLMA 40491 OG M1 M8 GNG G4 GOG G2 mature transportFromGolgiToOthercompartment, no gene assigned.
- H2O [cytoplasm] + KLMA 40509 translocate 3 [cytoplasm] → KLMA_40509 [endoplasmic reticulum] + KLMA_40509_sp [endoplasmic reticulum]. KLMA_40509 Signal peptidase, no gene assigned.
- KLMA_40509_sp [endoplasmic reticulum] → KLMA 40509 sp [cytoplasm]. KLMA_40509_export sp to cytosol, no gene assigned.
- 8 Ubiquitin for Transfer [cytoplasm] + KLMA_40509_DSB_OG_M1_M9_misf_G5 [endoplasmic reticulum] → 8 Ubiquitin [cytoplasm] + KLMA 40509 DSB OG M1 M9 misf G6 [cytoplasm]. KLMA_40509_DSB_OG_M1_M9_Survaliancecplx formation of misfoled protein_Yos9p_Hrd1p_Hrd3p, no gene assigned.
- KLMA 40509 DSB OG M1 M9 misf G6 [cytoplasm] → 8 N-acetyl-alpha-D-glucosamine 1-phosphate [cytoplasm] + 29 D-mannose [endoplasmic reticulum] + KLMA 40509 misfolding [cytoplasm]. KLMA 40509 DSB OG M1 M9 ERAD sec Dsk2p Rad23p Png1p Uba1p complex, no gene assigned.
- 2 H2O [cytoplasm] + 2 GTP [cytoplasm] + KLMA 40509 DSB OG M1 M8 GNG G4 GOG G2 mature[Golgi] [Golgi] → 2 H+ [cytoplasm] + 2 phosphate [cytoplasm] + 2 GDP [cytoplasm] + KLMA 40509 DSB OG M1 M8 GNG G4 GOG G2 mature COPI G1 [cytoplasm]. KLMA 40509 DSB OG M1 M8 GNG G4 GOG G2 mature GLER COPI formation Arf1p Gea1p Gea2p Rer1p Erd2p Cop1p Sec26p Sec27p Sec21p Ret2p Sec28p Ret3p, no gene assigned.
- KLMA 40509 DSB OG M1 M8 GNG G4 GOG G2 mature COPI G1 [cytoplasm] → KLMA_40509_mature [endoplasmic reticulum]. KLMA 40509 DSB OG M1 M8 GNG G4 GOG G2 mature GLER COPI uncoating and fission Rer1p Ret2p Cop1p Sec27p Sec21p Bet1p, no gene assigned.
- H2O [cytoplasm] + KLMA 40511 translocate 3 [cytoplasm] → KLMA_40511 [endoplasmic reticulum] + KLMA_40511_sp [endoplasmic reticulum]. KLMA_40511 Signal peptidase, no gene assigned.
- dolichyl D-mannosyl phosphate [endoplasmic reticulum] + KLMA_40511 [endoplasmic reticulum] → dolichyl phosphate[endoplasmic reticulum] + KLMA_40511_OG_M1 [endoplasmic reticulum]. KLMA_40511_OG_EROG_Pmt2p_Pmt5p_Pmt1p_Pmt6p_Pmt4p_Pmt3p_complex ER O-glycosylation, no gene assigned.
- KLMA_40511_sp [endoplasmic reticulum] → KLMA 40511 sp [cytoplasm]. KLMA_40511_export sp to cytosol, no gene assigned.
- 8 Ubiquitin for Transfer [cytoplasm] + KLMA_40511_OG_M1_misf_G5 [endoplasmic reticulum] → 8 Ubiquitin [cytoplasm] + KLMA 40511 OG M1 misf G6 [cytoplasm]. KLMA_40511_OG_M1_Survaliancecplx formation of misfoled protein_Yos9p_Hrd1p_Hrd3p, no gene assigned.
- KLMA 40511 OG M1 misf G6 [cytoplasm] → D-mannose [endoplasmic reticulum] + KLMA 40511 misfolding [cytoplasm]. KLMA 40511 OG M1 ERAD sec Dsk2p Rad23p Png1p Uba1p complex, no gene assigned.
- KLMA 40511 OG M1 GOG G2 mature[Golgi] [Golgi] → KLMA 40511 folding [mitochondrion]. KLMA 40511 OG M1 GOG G2 mature transportFromGolgiToOthercompartment, no gene assigned.
- KLMA 40511 folding [mitochondrion] → r 0175 8 complex [cytoplasm]. r_0175_8_complex_formation, no gene assigned.
- KLMA 40511 folding [mitochondrion] → r 1223 3 complex [cytoplasm]. r_1223_3_complex_formation, no gene assigned.
- KLMA 40511 folding [mitochondrion] → r 1225 3 complex [cytoplasm]. r_1225_3_complex_formation, no gene assigned.
- KLMA 40511 folding [mitochondrion] → r 1227 3 complex [cytoplasm]. r_1227_3_complex_formation, no gene assigned.
- KLMA 40511 folding [mitochondrion] → r 1229 3 complex [cytoplasm]. r_1229_3_complex_formation, no gene assigned.
- KLMA 40511 folding [mitochondrion] → r 1231 3 complex [cytoplasm]. r_1231_3_complex_formation, no gene assigned.
- KLMA 40511 folding [mitochondrion] → r 1280 3 complex [cytoplasm]. r_1280_3_complex_formation, no gene assigned.
- KLMA 40511 folding [mitochondrion] → r 1287 3 complex [cytoplasm]. r_1287_3_complex_formation, no gene assigned.
- KLMA 40511 folding [mitochondrion] → r 1290 3 complex [cytoplasm]. r_1290_3_complex_formation, no gene assigned.
- KLMA 40511 folding [mitochondrion] → r 1300 2 complex [cytoplasm]. r_1300_2_complex_formation, no gene assigned.
- KLMA 40511 folding [mitochondrion] → r 1302 3 complex [cytoplasm]. r_1302_3_complex_formation, no gene assigned.
- H2O [cytoplasm] + KLMA 40528 translocate 3 [cytoplasm] → KLMA_40528 [endoplasmic reticulum] + KLMA_40528_sp [endoplasmic reticulum]. KLMA_40528 Signal peptidase, no gene assigned.
- dolichyl D-mannosyl phosphate [endoplasmic reticulum] + KLMA_40528 [endoplasmic reticulum] → dolichyl phosphate[endoplasmic reticulum] + KLMA_40528_OG_M1 [endoplasmic reticulum]. KLMA_40528_OG_EROG_Pmt2p_Pmt5p_Pmt1p_Pmt6p_Pmt4p_Pmt3p_complex ER O-glycosylation, no gene assigned.
- Glucose(3)Mannose(9)GlucoseNAc(2)-PP-dolichol [endoplasmic reticulum] + KLMA_40528_OG_M1 [endoplasmic reticulum] → dolichyl phosphate[endoplasmic reticulum] + KLMA_40528_OG_M1_G3M9 [endoplasmic reticulum]. KLMA_40528_OG_M1_ERNG_NG_OSTC_complex ER N-glycosylation, no gene assigned.
- KLMA_40528_sp [endoplasmic reticulum] → KLMA 40528 sp [cytoplasm]. KLMA_40528_export sp to cytosol, no gene assigned.
- 8 Ubiquitin for Transfer [cytoplasm] + KLMA_40528_OG_M1_M9_misf_G5 [endoplasmic reticulum] → 8 Ubiquitin [cytoplasm] + KLMA 40528 OG M1 M9 misf G6 [cytoplasm]. KLMA_40528_OG_M1_M9_Survaliancecplx formation of misfoled protein_Yos9p_Hrd1p_Hrd3p, no gene assigned.
- KLMA 40528 OG M1 M9 misf G6 [cytoplasm] → 2 N-acetyl-alpha-D-glucosamine 1-phosphate [cytoplasm] + 8 D-mannose [endoplasmic reticulum] + KLMA 40528 misfolding [cytoplasm]. KLMA 40528 OG M1 M9 ERAD sec Dsk2p Rad23p Png1p Uba1p complex, no gene assigned.
- KLMA 40528 OG M1 M8 GNG G4 GOG G2 mature[Golgi] [Golgi] → KLMA 40528 folding [cytoplasm]. KLMA 40528 OG M1 M8 GNG G4 GOG G2 mature transportFromGolgiToOthercompartment, no gene assigned.
- 8 ATP [cytoplasm] + 8 H2O [cytoplasm] + KLMA 40537 translocate 3 [cytoplasm] → 8 H+ [cytoplasm] + 8 ADP [cytoplasm] + 8 phosphate [cytoplasm] + KLMA_40537 [endoplasmic reticulum]. KLMA_40537_Post_translation_PSTA_sec_BIP_NEFS_complex, no gene assigned.
- 8 Ubiquitin for Transfer [cytoplasm] + KLMA_40537_misf_G5 [endoplasmic reticulum] → 8 Ubiquitin [cytoplasm] + KLMA 40537 misf G6 [cytoplasm]. KLMA_40537_Survaliancecplx formation of misfoled protein_Yos9p_Hrd1p_Hrd3p, no gene assigned.
- 2 H2O [cytoplasm] + 2 GTP [cytoplasm] + KLMA 40537 mature[Golgi] [Golgi] → 2 H+ [cytoplasm] + 2 phosphate [cytoplasm] + 2 GDP [cytoplasm] + KLMA 40537 mature COPI G1 [cytoplasm]. KLMA 40537 mature GLER COPI formation Arf1p Gea1p Gea2p Rer1p Erd2p Cop1p Sec26p Sec27p Sec21p Ret2p Sec28p Ret3p, no gene assigned.
- KLMA 40537 mature COPI G1 [cytoplasm] → KLMA_40537_mature [endoplasmic reticulum]. KLMA 40537 mature GLER COPI uncoating and fission Rer1p Ret2p Cop1p Sec27p Sec21p Bet1p, no gene assigned.
- KLMA 40539 translocate 2 [cytoplasm] → KLMA_40539 [endoplasmic reticulum]. KLMA_40539_Post_translation_PSTB_sec_Get1_Get2_complex, no gene assigned.
- 8 Ubiquitin for Transfer [cytoplasm] + KLMA_40539_GPI_G6_M9_misf_G5 [endoplasmic reticulum] → 8 Ubiquitin [cytoplasm] + KLMA 40539 GPI G6 M9 misf G6 [cytoplasm]. KLMA 40539 GPI G6 M9 ERADM sec Sbh1p Sss1p Ssh1p Cdc48p Ubx2p Ufd1p Npl4p complex, no gene assigned.
- KLMA 40539 GPI G6 M9 misf G6 [cytoplasm] → 4 N-acetyl-alpha-D-glucosamine 1-phosphate [cytoplasm] + 14 D-mannose [endoplasmic reticulum] + KLMA 40539 misfolding [cytoplasm]. KLMA 40539 GPI G6 M9 ERAD sec Dsk2p Rad23p Png1p Uba1p complex, no gene assigned.
- 2 H2O [cytoplasm] + 2 GTP [cytoplasm] + KLMA 40539 GPI G6 M8 GNG G4 mature[Golgi] [Golgi] → 2 H+ [cytoplasm] + 2 phosphate [cytoplasm] + 2 GDP [cytoplasm] + KLMA 40539 GPI G6 M8 GNG G4 mature COPI G1 [cytoplasm]. KLMA 40539 GPI G6 M8 GNG G4 mature GLER COPI formation Arf1p Gea1p Gea2p Rer1p Erd2p Cop1p Sec26p Sec27p Sec21p Ret2p Sec28p Ret3p, no gene assigned.
- KLMA 40539 GPI G6 M8 GNG G4 mature COPI G1 [cytoplasm] → KLMA_40539_mature [endoplasmic reticulum]. KLMA 40539 GPI G6 M8 GNG G4 mature GLER COPI uncoating and fission Rer1p Ret2p Cop1p Sec27p Sec21p Bet1p, no gene assigned.
- KLMA_40539_mature [endoplasmic reticulum] → KLMA_40539_folding [endoplasmic reticulum membrane]. KLMA_40539_GPI_G6_M8_GNG_G4_mature_GLER3_final demand, no gene assigned.
- KLMA_40539_folding [endoplasmic reticulum membrane] → r 0876 fwd complex [cytoplasm]. r_0876_fwd_complex_formation, no gene assigned.
- KLMA_40539_folding [endoplasmic reticulum membrane] → r 0876 rvs complex [cytoplasm]. r_0876_rvs_complex_formation, no gene assigned.
- KLMA_40539_folding [endoplasmic reticulum membrane] → r 0885 fwd complex [cytoplasm]. r_0885_fwd_complex_formation, no gene assigned.
- KLMA_40539_folding [endoplasmic reticulum membrane] → r 0885 rvs complex [cytoplasm]. r_0885_rvs_complex_formation, no gene assigned.
- H2O [cytoplasm] + KLMA 40569 translocate 3 [cytoplasm] → KLMA_40569 [endoplasmic reticulum] + KLMA_40569_sp [endoplasmic reticulum]. KLMA_40569 Signal peptidase, no gene assigned.
- 3 Glucose(3)Mannose(9)GlucoseNAc(2)-PP-dolichol [endoplasmic reticulum] + KLMA_40569 [endoplasmic reticulum] → 3 dolichyl phosphate[endoplasmic reticulum] + KLMA_40569_G3M9 [endoplasmic reticulum]. KLMA_40569_ERNG_NG_OSTC_complex ER N-glycosylation, no gene assigned.
- KLMA_40569_sp [endoplasmic reticulum] → KLMA 40569 sp [cytoplasm]. KLMA_40569_export sp to cytosol, no gene assigned.
- 8 Ubiquitin for Transfer [cytoplasm] + KLMA_40569_M9_misf_G5 [endoplasmic reticulum] → 8 Ubiquitin [cytoplasm] + KLMA 40569 M9 misf G6 [cytoplasm]. KLMA_40569_M9_Survaliancecplx formation of misfoled protein_Yos9p_Hrd1p_Hrd3p, no gene assigned.
- KLMA 40569 M9 misf G6 [cytoplasm] → 6 N-acetyl-alpha-D-glucosamine 1-phosphate [cytoplasm] + 21 D-mannose [endoplasmic reticulum] + KLMA 40569 misfolding [cytoplasm]. KLMA 40569 M9 ERAD sec Dsk2p Rad23p Png1p Uba1p complex, no gene assigned.
- H2O [cytoplasm] + GTP [cytoplasm] + KLMA 40569 M8 GNG G4 mature[Golgi] [Golgi] → H+ [cytoplasm] + phosphate [cytoplasm] + GDP [cytoplasm] + KLMA_40569_folding [cell envelope]. KLMA 40569 M8 GNG G4 mature LDSV Arf1p Sec3p Sec5p Sec6p Sec8p Sec10p Sec15p Exo70p Exo84p Sec4p Chc1p Clc1p, no gene assigned.
- KLMA_40569_folding [cell envelope] → r 1591 2 fwd complex [cytoplasm]. r_1591_2_fwd_complex_formation, no gene assigned.
- KLMA_40569_folding [cell envelope] → r 1591 2 rvs complex [cytoplasm]. r_1591_2_rvs_complex_formation, no gene assigned.
- 21 ATP [cytoplasm] + 21 H2O [cytoplasm] + KLMA 40573 translocate 3 [cytoplasm] → 21 H+ [cytoplasm] + 21 ADP [cytoplasm] + 21 phosphate [cytoplasm] + KLMA_40573 [endoplasmic reticulum]. KLMA_40573_Post_translation_PSTA_sec_BIP_NEFS_complex, no gene assigned.
- 8 Ubiquitin for Transfer [cytoplasm] + KLMA_40573_misf_G5 [endoplasmic reticulum] → 8 Ubiquitin [cytoplasm] + KLMA 40573 misf G6 [cytoplasm]. KLMA_40573_ERADM_sec_Sbh1p_Sss1p_Ssh1p_Cdc48p_Ubx2p_Ufd1p_Npl4p_complex, no gene assigned.
- 2 H2O [cytoplasm] + 2 GTP [cytoplasm] + KLMA 40573 mature[Golgi] [Golgi] → 2 H+ [cytoplasm] + 2 phosphate [cytoplasm] + 2 GDP [cytoplasm] + KLMA 40573 mature COPI G1 [cytoplasm]. KLMA 40573 mature GLER COPI formation Arf1p Gea1p Gea2p Rer1p Erd2p Cop1p Sec26p Sec27p Sec21p Ret2p Sec28p Ret3p, no gene assigned.
- KLMA 40573 mature COPI G1 [cytoplasm] → KLMA_40573_mature [endoplasmic reticulum]. KLMA 40573 mature GLER COPI uncoating and fission Rer1p Ret2p Cop1p Sec27p Sec21p Bet1p, no gene assigned.
- H2O [cytoplasm] + KLMA 40583 translocate 3 [cytoplasm] → KLMA_40583 [endoplasmic reticulum] + KLMA_40583_sp [endoplasmic reticulum]. KLMA_40583 Signal peptidase, no gene assigned.
- 6 Glucose(3)Mannose(9)GlucoseNAc(2)-PP-dolichol [endoplasmic reticulum] + KLMA_40583 [endoplasmic reticulum] → 6 dolichyl phosphate[endoplasmic reticulum] + KLMA_40583_G3M9 [endoplasmic reticulum]. KLMA_40583_ERNG_NG_OSTC_complex ER N-glycosylation, no gene assigned.
- KLMA_40583_sp [endoplasmic reticulum] → KLMA 40583 sp [cytoplasm]. KLMA_40583_export sp to cytosol, no gene assigned.
- 8 Ubiquitin for Transfer [cytoplasm] + KLMA_40583_M9_misf_G5 [endoplasmic reticulum] → 8 Ubiquitin [cytoplasm] + KLMA 40583 M9 misf G6 [cytoplasm]. KLMA_40583_M9_Survaliancecplx formation of misfoled protein_Yos9p_Hrd1p_Hrd3p, no gene assigned.
- KLMA 40583 M9 misf G6 [cytoplasm] → 12 N-acetyl-alpha-D-glucosamine 1-phosphate [cytoplasm] + 42 D-mannose [endoplasmic reticulum] + KLMA 40583 misfolding [cytoplasm]. KLMA 40583 M9 ERAD sec Dsk2p Rad23p Png1p Uba1p complex, no gene assigned.
- KLMA 40583 M8 GNG G4 mature[Golgi] [Golgi] → KLMA 40583 folding [mitochondrion]. KLMA 40583 M8 GNG G4 mature transportFromGolgiToOthercompartment, no gene assigned.
- KLMA 40583 folding [mitochondrion] → r 0123 2 complex [cytoplasm]. r_0123_2_complex_formation, no gene assigned.
- KLMA 40588 peptide [cytoplasm] → KLMA 40588 peptide [nucleus]. Importing KLMA_40588 into n, no gene assigned.
- KLMA 40588 subunit [nucleus] → KLMA 40588 subunit [cytoplasm]. export KLMA_40588 subunit from n, no gene assigned.
- H2O [cytoplasm] + KLMA 40592 translocate 3 [cytoplasm] → KLMA_40592 [endoplasmic reticulum] + KLMA_40592_sp [endoplasmic reticulum]. KLMA_40592 Signal peptidase, no gene assigned.
- 2 Glucose(3)Mannose(9)GlucoseNAc(2)-PP-dolichol [endoplasmic reticulum] + KLMA_40592 [endoplasmic reticulum] → 2 dolichyl phosphate[endoplasmic reticulum] + KLMA_40592_G3M9 [endoplasmic reticulum]. KLMA_40592_ERNG_NG_OSTC_complex ER N-glycosylation, no gene assigned.
- KLMA_40592_sp [endoplasmic reticulum] → KLMA 40592 sp [cytoplasm]. KLMA_40592_export sp to cytosol, no gene assigned.
- 8 Ubiquitin for Transfer [cytoplasm] + KLMA_40592_M9_misf_G5 [endoplasmic reticulum] → 8 Ubiquitin [cytoplasm] + KLMA 40592 M9 misf G6 [cytoplasm]. KLMA 40592 M9 ERADM sec Sbh1p Sss1p Ssh1p Cdc48p Ubx2p Ufd1p Npl4p complex, no gene assigned.
- KLMA 40592 M9 misf G6 [cytoplasm] → 4 N-acetyl-alpha-D-glucosamine 1-phosphate [cytoplasm] + 14 D-mannose [endoplasmic reticulum] + KLMA 40592 misfolding [cytoplasm]. KLMA 40592 M9 ERAD sec Dsk2p Rad23p Png1p Uba1p complex, no gene assigned.